KBase model GCF_000255115.2: Oxidative Phosphorylation
Organism: Desulfosporosinus acidiphilus SJ4
9 reactions and 23 genes.
The model file names no subsystems; reactions are grouped by the subsystem or pathway that their identifiers have in BiGG, VMH, KEGG or MetaCyc, so a group may be only a fragment of its pathway.

1. hydrogenase (ubiquinone-8: 2 protons), EC 1.18.99.1
   2 H+ [cytosol] + H2 [cytosol] + Ubiquinone-8 [cytosol] -> 2 H+ [extracellular space] + Ubiquinol-8 [cytosol]
   Genes: (DESACI_RS16675 and DESACI_RS08650 and DESACI_RS16680 and DESACI_RS08645) or (DESACI_RS01600 and DESACI_RS01580 and DESACI_RS01585 and DESACI_RS02655 and DESACI_RS11240 and DESACI_RS16685 and DESACI_RS08655)

2. succinate dehyrdogenase
   FADH2 + Ubiquinone-8 -> FAD + H+ + Ubiquinol-8  (cytosol)
   Genes: (DESACI_RS00660 and DESACI_RS00665) or DESACI_RS00670

3. lactate oxidation, EC 1.1.2.3
   L-Lactate + Ubiquinone-8 -> Pyruvate + Ubiquinol-8  (cytosol)
   Genes: DESACI_RS21860

4. formate dehydrogenase (quinone-8: 2 protons), EC 1.2.2.1
   Formate [cytosol] + 3 H+ [cytosol] + Ubiquinone-8 [cytosol] -> CO2 [cytosol] + 2 H+ [extracellular space] + Ubiquinol-8 [cytosol]
   Genes: DESACI_RS10710 and DESACI_RS10715 and DESACI_RS10720 and DESACI_RS12985

5. Hydrogenase (Demethylmenaquinone-8: 2 protons), EC 1.18.99.1
   2 H+ [cytosol] + H2 [cytosol] + 2-Demethylmenaquinone 8 [cytosol] -> 2 H+ [extracellular space] + 2-Demethylmenaquinol 8 [cytosol]
   Genes: DESACI_RS16675 and DESACI_RS08650 and DESACI_RS16680 and DESACI_RS08645

6. glycerol-3-phosphate dehydrogenase (menaquinone-8), EC 1.1.99.5
   Glycerol-3-phosphate + Menaquinone 8 -> Glycerone-phosphate + Menaquinol 8  (cytosol)
   Genes: DESACI_RS21810 and DESACI_RS21815

7. cytochrome oxidase bd (menaquinol-8: 2 protons)
   0.5 O2 [cytosol] + 2 H+ [cytosol] + Menaquinol 8 [cytosol] -> H2O [cytosol] + 2 H+ [extracellular space] + Menaquinone 8 [cytosol]
   Genes: DESACI_RS04330 or DESACI_RS11240 or DESACI_RS11245 or DESACI_RS00670

8. L-Lactate dehydrogenase (menaquinone), EC 1.1.2.3
   L-Lactate + Menaquinone 8 -> Pyruvate + Menaquinol 8  (cytosol)
   Genes: DESACI_RS21860

9. Hydrogenase (menaquinone8: 2 protons), EC 1.18.99.1
   2 H+ [cytosol] + H2 [cytosol] + Menaquinone 8 [cytosol] -> 2 H+ [extracellular space] + Menaquinol 8 [cytosol]
   Genes: DESACI_RS16675 and DESACI_RS08650 and DESACI_RS16680 and DESACI_RS08645